One subsystem of EMBL GEMs Anaerococcus lactolyticus ATCC 51172, a genome-scale metabolic model of Anaerococcus lactolyticus ATCC 51172: 5 reactions and 3 genes.
The model file names no subsystems; reactions are grouped by the subsystem or pathway that their identifiers have in BiGG, VMH, KEGG or MetaCyc, so a group may be only a fragment of its pathway.

reaction | equation | compartment | EC | gene rule | PMID
Hydroxymethylpyrimidine kinase (CTP) | 4-Amino-5-hydroxymethyl-2-methylpyrimidine + CTP -> 4-Amino-2-methyl-5-phosphomethylpyrimidine + CDP + H+ | cytosol | - | WP_039931446.1 | -
Hydroxymethylpyrimidine kinase (UTP) | 4-Amino-5-hydroxymethyl-2-methylpyrimidine + UTP -> 4-Amino-2-methyl-5-phosphomethylpyrimidine + H+ + UDP | cytosol | - | WP_039931446.1 | -
Hydroxymethylpyrimidine kinase (GTP) | 4-Amino-5-hydroxymethyl-2-methylpyrimidine + GTP -> 4-Amino-2-methyl-5-phosphomethylpyrimidine + GDP + H+ | cytosol | - | WP_039931446.1 | -
2C-methyl-D-erythritol 2,4 cyclodiphosphate dehydratase | 2-C-methyl-D-erythritol 2,4-cyclodiphosphate + H+ + Ferredoxin (reduced form 4:2) -> 1-hydroxy-2-methyl-2-(E)-butenyl 4-diphosphate + H2O + Ferredoxin (oxidized form 4:2) | cytosol | - | WP_004828438.1 | -
Phosphopantothenate-cysteine ligase | D-4'-Phosphopantothenate + CTP + L-Cysteine -> N-((R)-4-Phosphopantothenoyl)-L-cysteine + CDP + H+ + Phosphate | cytosol | 6.3.2.5 | WP_004827508.1 | -

Subsystem: Vitamins and Cofactor Biosynthesis